Carica_papaya_SEED_model (dengxiao01/model_contorl): Cutin, suberine and wax biosynthesis
Organism: Carica papaya
6 reactions and 3 genes.
The model file names no subsystems; reactions are grouped by the subsystem or pathway that their identifiers have in BiGG, VMH, KEGG or MetaCyc, so a group may be only a fragment of its pathway.

1. Hexadecanoic acid:fatty acid omega-hydroxylase, EC 1.14.-.-, 1.14.13.-
   NADPH + O2 + H+ + Palmitate -> H2O + NADP + 16-Hydroxypalmitate  (cytosol_0)
   Genes: evm.model.supercontig_11.16 or evm.model.supercontig_32.129 or evm.model.supercontig_214.17

2. Hexadecanoic acid:fatty acid omega-hydroxylase, EC 1.14.-.-, 1.14.13.-
   NADPH + O2 + H+ + Palmitate -> H2O + NADP + 16-Hydroxypalmitate  (endoplasmic_Reticulum_0)
   Genes: evm.model.supercontig_11.16 or evm.model.supercontig_32.129 or evm.model.supercontig_214.17

3. cis 9 10 epoxystearate NADPH oxygen oxidoreductase 18 hydroxylating, EC 1.14.-.-, 1.14.13.-
   NADPH + O2 + H+ + 8-(3-octyloxiran-2-yl)octanoate -> H2O + NADP + 18,9(10)-HEpSTA(1-)  (cytosol_0)
   Genes: evm.model.supercontig_11.16 or evm.model.supercontig_32.129 or evm.model.supercontig_214.17

4. cis 9 10 epoxystearate NADPH oxygen oxidoreductase 18 hydroxylating r0, EC 1.14.-.-, 1.14.13.-
   NADPH + O2 + H+ + 8-(3-octyloxiran-2-yl)octanoate -> H2O + NADP + 18,9(10)-HEpSTA(1-)  (endoplasmic_Reticulum_0)
   Genes: evm.model.supercontig_11.16 or evm.model.supercontig_32.129 or evm.model.supercontig_214.17

5. 9,10-dihydroxystearate,NADPH:oxygen oxidoreductase (18-hydroxylating), EC 1.14.-.-, 1.14.13.-
   NADPH + O2 + H+ + 9,10-Dihydroxystearic acid -> H2O + NADP + 9,10,18-Trihydroxystearate  (cytosol_0)
   Genes: evm.model.supercontig_11.16 or evm.model.supercontig_32.129 or evm.model.supercontig_214.17

6. 9,10-dihydroxystearate,NADPH:oxygen oxidoreductase (18-hydroxylating), EC 1.14.-.-, 1.14.13.-
   NADPH + O2 + H+ + 9,10-Dihydroxystearic acid -> H2O + NADP + 9,10,18-Trihydroxystearate  (endoplasmic_Reticulum_0)
   Genes: evm.model.supercontig_11.16 or evm.model.supercontig_32.129 or evm.model.supercontig_214.17